Phenylpropanoid biosynthesis in Bifidobacterium longum (metagenomic species pangenome msp_0166)
Subsystem of Gut microbiome atlas model msp_0166, a genome-scale metabolic model of Bifidobacterium longum (metagenomic species pangenome msp_0166). It holds 4 reactions.
The model file names no subsystems; reactions are grouped by the subsystem or pathway that their identifiers have in BiGG, VMH, KEGG or MetaCyc, so a group may be only a fragment of its pathway.

reaction | equation | compartment | EC | gene rule | PMID
rxn02118: phenylacrylic acid decarboxylase | H+ + 4-Coumarate => CO2 + 4-Vinylphenol | cytosol | 4.1.1.- | - | -
rxn02415 | H+ + Caffeate => CO2 + 3,4-Dihydroxystyrene | cytosol | 4.1.1.- | - | -
rxn03402: beta-D-Glucosyl-2-coumarinate glucohydrolase | H2O + beta-D-Glucosyl-2-coumarinate => D-Glucose + 2-Coumarinate | cytosol | 3.2.1.21 | - | -
rxn04432: S-adenosyl-L-methionine:caffeoyl-CoA 3-O-methyltransferase | S-Adenosyl-L-methionine + 5-Hydroxyferuloyl-CoA <=> S-Adenosyl-homocysteine + H+ + Sinapoyl-CoA | cytosol | 2.1.1.104 | - | -